One subsystem of AGORA2 Salmonella enterica subsp enterica serovar Enteritidis str 77 0424, a genome-scale metabolic model of Salmonella enterica subsp enterica serovar Enteritidis str 77 0424, version 2.01: 6 reactions and 8 genes.

- Menaquinol 8 + Phosphoadenosine phosphosulfate → 2 H+ + Menaquinone 8 + adenosine 3,5-bismonophosphate(4-) + Sulfite in the cytosol. Adenosine phosphosulfate reductase (Menaquinol) (EC 1.8.4.8), encoded by 891411.3.224_12.peg.
- 5 H+ + 3 NADPH + Sulfite → 3 H2O + Hydrogen sulfide + 3 NADP+ in the cytosol. sulfite reductase (NADPH2) (EC 1.8.1.2), encoded by 891411.3.225_14.peg or 891411.3.226_15.peg.
- hydrogen cyanide + thiosulfate(2-) ⇌ H+ + Sulfite + thiocyanate in the cytosol. Thiosulfate Sulfurtransferase (EC 2.8.1.1), encoded by SEEE0424_RS33745.
- ATP + GTP + H2O + sulfate → 5-adenylyl sulfate(2-) + GDP + phosphate + Diphosphate in the cytosol. Sulfate adenyltransferase (EC 2.7.7.4), encoded by SEEE0424_RS25025 and SEEE0424_RS25020.
- H2O + Phosphoadenosine phosphosulfate + Reduced thioredoxin → AMP + 2 H+ + phosphate + Sulfite + Oxidized thioredoxin in the cytosol. AMP,sulfite:thioredoxin-disulfide oxidoreductase(adenosine-5-phosphosulfate-forming) (EC 1.8.4.10), encoded by SEEE0424_RS25080 and unknown gene.
- H+ + NADPH + Oxidized thioredoxin ⇌ NADP+ + Reduced thioredoxin in the cytosol. Thioredoxin reductase (EC 1.8.1.9), encoded by SEEE0424_RS24390.

Genes: 891411.3.224_12.peg, SEEE0424_RS25080, SEEE0424_RS25025, SEEE0424_RS25020, 891411.3.225_14.peg, 891411.3.226_15.peg, SEEE0424_RS33745, SEEE0424_RS24390

Subsystem: Sulfur metabolism